Cardiolipin Biosynthesis CL(18:1(9Z)/16:0/22:5(4Z,7Z,10Z,13Z,16Z)/20:2(11Z,14Z)) (SMP0652075)

Organism: Rattus norvegicus
Category: Metabolite Pathway / Metabolic
Propagated by homology from SMP0214193

Description:
Cardiolipin (CL) is an important component of the inner mitochondrial membrane where it constitutes about 20% of the total lipid composition. It is essential for the optimal function of numerous enzymes that are involved in mitochondrial energy metabolism (Wikipedia). Cardiolipin biosynthesis occurs mainly in the mitochondria, but there also exists an alternative synthesis route for CDP-diacylglycerol that takes place in the endoplasmic reticulum. This second route may supplement this pathway. All membrane-localized enzymes are coloured dark green in the image. First, dihydroxyacetone phosphate (or glycerone phosphate) from glycolysis is used by the cytosolic enzyme glycerol-3-phosphate dehydrogenase [NAD(+)] to synthesize sn-glycerol 3-phosphate. Second, the mitochondrial outer membrane enzyme glycerol-3-phosphate acyltransferase esterifies an acyl-group to the sn-1 position of sn-glycerol 3-phosphate to form 1-acyl-sn-glycerol 3-phosphate (lysophosphatidic acid or LPA). Third, the enzyme 1-acyl-sn-glycerol-3-phosphate acyltransferase converts LPA into phosphatidic acid (PA or 1,2-diacyl-sn-glycerol 3-phosphate) by esterifying an acyl-group to the sn-2 position of the glycerol backbone. PA is then transferred to the inner mitochondrial membrane to continue cardiolipin synthesis. Fourth, magnesium-dependent phosphatidate cytidylyltransferase catalyzes the conversion of PA into CDP-diacylglycerol. Fifth, CDP-diacylglycerol--glycerol-3-phosphate 3-phosphatidyltransferase synthesizes phosphatidylglycerophosphate (PGP). Sixth, phosphatidylglycerophosphatase and protein-tyrosine phosphatase dephosphorylates PGP to form phosphatidylglycerol (PG). Last, cardiolipin synthase catalyzes the synthesis of cardiolipin by transferring a phosphatidyl group from a second CDP-diacylglycerol to PG. It requires a divalent metal cation cofactor.

References:
PMID 15057822, PMID 22673903, PMID 15489334, PMID 15632090